AGORA2 Clostridium hathewayi WAL 18680: Terpenoid backbone biosynthesis
Organism: Clostridium hathewayi WAL 18680
15 reactions and 14 genes.

- Glyceraldehyde 3-phosphate + H+ + Pyruvate → CO2 + 1-deoxy-D-xylulose 5-phosphate in the cytosol. 1-deoxy-D-xylulose 5-phosphate synthase (EC 4.1.3.37), encoded by HMPREF9473_RS05680 or WP_006779111.1. MetaNetX MNXR55306.
- 1-deoxy-D-xylulose 5-phosphate + H+ + NADPH ⇌ 2-C-methyl-D-erythritol 4-phosphate + NADP+ in the cytosol. 1-deoxy-D-xylulose reductoisomerase, reversible (EC 1.1.1.267), encoded by HMPREF9473_RS11645 or WP_006780309.1. MetaNetX MNXR1818.
- 2-C-methyl-D-erythritol 4-phosphate + CTP + H+ → 4-(cytidine 5-diphospho)-2-C-methyl-D-erythritol + Diphosphate in the cytosol. 2-C-methyl-D-erythritol 4-phosphate cytidylyltransferase (EC 2.7.7.60), encoded by HMPREF9473_RS20765 or WP_006782180.1. MetaNetX MNXR69431.
- 4-(cytidine 5-diphospho)-2-C-methyl-D-erythritol + ATP → 2-phospho-4-(cytidine 5-diphospho)-2-C-methyl-D-erythritol + ADP + H+ in the cytosol. 4-(cytidine 5-diphospho)-2-C-methyl-D-erythritol kinase (EC 2.7.1.148), encoded by HMPREF9473_RS21500. MetaNetX MNXR1102.
- 2-phospho-4-(cytidine 5-diphospho)-2-C-methyl-D-erythritol → 2-C-methyl-D-erythritol 2,4-cyclodiphosphate + CMP in the cytosol. 2-C-methyl-D-erythritol 2,4-cyclodiphosphate synthase (EC 4.6.1.12), encoded by WP_006779536.1 or HMPREF9473_RS07800. MetaNetX MNXR3474.
- 2-C-methyl-D-erythritol 2,4-cyclodiphosphate + NADH → 1-hydroxy-2-methyl-2-(E)-butenyl 4-diphosphate + H2O + NAD+ in the cytosol. 2C-methyl-D-erythritol 2,4 cyclodiphosphate dehydratase (EC 1.17.7.1), no gene assigned. MetaNetX MNXR55700.
- 1-hydroxy-2-methyl-2-(E)-butenyl 4-diphosphate + H+ + NADH → Dimethylallyl diphosphate + H2O + NAD+ in the cytosol. 1-hydroxy-2-methyl-2-(E)-butenyl 4-diphosphate reductase (dmpp) (EC 1.17.1.2), encoded by HMPREF9473_RS15485 or HMPREF9473_RS15480 or WP_006781095.1. MetaNetX MNXR68731.
- 1-hydroxy-2-methyl-2-(E)-butenyl 4-diphosphate + H+ + NADPH ⇌ Dimethylallyl diphosphate + H2O + NADP+ in the cytosol. 4-hydroxy-3-methylbut-2-enyl diphosphate reductase (NADP), reversible (EC 1.17.1.2), encoded by HMPREF9473_RS15480 or WP_006781095.1 or HMPREF9473_RS15485. MetaNetX MNXR71767.
- Dimethylallyl diphosphate + Leachianone G ⇌ Diphosphate + Sophoraflavanone G in the cytosol. dimethylallyl-diphosphate:leachianone-G 2-dimethylallyltransferase, encoded by HMPREF9473_RS13045.
- 1-hydroxy-2-methyl-2-(E)-butenyl 4-diphosphate + H+ + NADH → H2O + Isopentenyl diphosphate + NAD+ in the cytosol. 1-hydroxy-2-methyl-2-(E)-butenyl 4-diphosphate reductase (ipdp) (EC 1.17.1.2), encoded by HMPREF9473_RS15485 or WP_006781095.1 or HMPREF9473_RS15480. MetaNetX MNXR55660.
- 2-trans,6-trans,10-trans-geranylgeranyl diphosphate(3-) + Isopentenyl diphosphate → all-trans-Pentaprenyl diphosphate + Diphosphate in the cytosol. geranylgeranyltranstransferase (EC 2.5.1.81), encoded by HMPREF9473_RS15925. MetaNetX MNXR71442.
- Isopentenyl diphosphate + all-trans-Pentaprenyl diphosphate → all-trans-Hexaprenyl diphosphate + Diphosphate in the cytosol. trans-pentaprenyltranstransferase (EC 2.5.1.90), encoded by HMPREF9473_RS15925. MetaNetX MNXR74519.
- all-trans-Hexaprenyl diphosphate + Isopentenyl diphosphate → all-trans-Heptaprenyl diphosphate + Diphosphate in the cytosol. trans-hexaprenyltranstransferase (EC 2.5.1.30), encoded by unknown gene and HMPREF9473_RS15925. MetaNetX MNXR69238.
- all-trans-Heptaprenyl diphosphate + Isopentenyl diphosphate → all-trans-Octaprenyl diphosphate + Diphosphate in the cytosol. all-trans-Heptaprenyltransferase (EC 2.5.1.90), no gene assigned. MetaNetX MNXR74518.
- 1-hydroxy-2-methyl-2-(E)-butenyl 4-diphosphate + H+ + NADPH → H2O + Isopentenyl diphosphate + NADP+ in the cytosol. isopentenyl-diphosphateNAD(P)+ oxidoreductase (EC 1.17.1.2), encoded by WP_006781095.1 or HMPREF9473_RS15480 or HMPREF9473_RS15485. MetaNetX MNXR57060.